Vitamin B12 metabolism in Staphylococcus aureus subsp aureus VRS10
Subsystem of AGORA2 Staphylococcus aureus subsp aureus VRS10, a genome-scale metabolic model of Staphylococcus aureus subsp aureus VRS10, version 2.01. It holds 11 reactions and 3 genes.

1. Cobinamide adenyltransferase, EC 2.5.1.17
   ATP + Cobinamide + H+ <-> Adenosyl cobinamide + triphosphate(5-)  (cytosol)
   MetaNetX MNXR81868

2. Adenosyl cobinamide kinase, EC 2.7.1.156
   Adenosyl cobinamide + ATP -> Adenosyl cobinamide phosphate + ADP + H+  (cytosol)
   MetaNetX MNXR81559

3. Adenosyl cobinamide phosphate guanyltransferase, EC 2.7.1.156
   Adenosyl cobinamide phosphate + GTP + H+ -> Adenosine-GDP-cobinamide + Diphosphate  (cytosol)
   MetaNetX MNXR356

4. Adenosylcobalamin 5-phosphate synthase, EC 3.1.3.73
   Adenosine-GDP-cobinamide + N1-(alpha-D-ribosyl)-5,6-dimethylbenzimidazole -> Adenosylcobalamin + GMP + H+  (cytosol)
   MetaNetX MNXR81563

5. cob(I)alamin adenosyltransferase, EC 2.5.1.17
   ATP + Cob(I)alamin + H+ <-> Adenosylcobalamin + triphosphate(5-)  (cytosol)
   MetaNetX MNXR81874

6. Oxygen Independent coproporphyrinogen-III oxidase, EC 1.3.99.22
   2 S-Adenosyl-L-methionine + Coproporphyrinogen III -> 2 CO2 + 2 5-Deoxyadenosine + 2 L-methionine + Protoporphyrinogen IX  (cytosol)
   MetaNetX MNXR1273

7. alpha-ribazole 5-phosphate phosphatase, EC 3.1.3.-
   N1-(5-Phospho-alpha-D-ribosyl)-5,6-dimethylbenzimidazole + H2O -> phosphate + N1-(alpha-D-ribosyl)-5,6-dimethylbenzimidazole  (cytosol)
   MetaNetX MNXR4671

8. S adenosyl L methionine uroporphyrinogen III C methyltransferase
   S-Adenosyl-L-methionine + Uroporphyrinogen III <-> S-Adenosyl-L-homocysteine + H+ + Precorrin 1  (cytosol)
   Genes: MQS_RS17395
   MetaNetX MNXR5475

9. S adenosyl L methionine precorrin 1 C methyltransferase
   S-Adenosyl-L-methionine + Precorrin 1 <-> S-Adenosyl-L-homocysteine + dihydrosirohydrochlorin  (cytosol)
   Genes: MQS_RS17395
   MetaNetX MNXR6043

10. sirohydrochlorin dehydrogenase (NAD), EC 1.3.1.76, 2.1.1.107
   dihydrosirohydrochlorin + NAD+ -> H+ + NADH + sirohydrochlorin  (cytosol)
   Genes: 1116223.3.2349_2.peg or 1116223.3.2578_1.peg
   MetaNetX MNXR69898

11. sirohydrochlorin ferrochelatase, EC 2.1.1.107, 1.3.1.76, 4.99.1.4
   Fe2+ + sirohydrochlorin -> 3 H+ + Siroheme  (cytosol)
   MetaNetX MNXR69900

Genes: MQS_RS17395, 1116223.3.2349_2.peg, 1116223.3.2578_1.peg